Pseudomonas_E_qingdaonensis_S5_bc5_testmultiplegenomes (TheMEMOLab/SalmonMicrobialGenomeAtlas_SMGA): Exchange and demand reactions
Organism: an organism or community that the file does not name
6 reactions.

Boundary reactions, cytosol, both ways: S-Adenosyl-4-methylthio-2-oxobutanoate.
Boundary reactions, extracellular space, both ways: Methane; L Cystine; Enterochelin; Fe-enterobactin; Ubiquinol-8.